A KEGG organism pathway
Organism: Pyricularia grisea (Eukaryotes > Fungi > Ascomycetes > Sordariomycetes) (part 3 of 3)
The steps and any description are KEGG's general ones. This genome's genes are matched to them by orthology.

## Further reactions
L-Ornithine <=> L-Glutamate 5-semialdehyde. L-Ornithine + 2-Oxoglutarate <=> L-Glutamate 5-semialdehyde + L-Glutamate (R00667, EC 2.6.1.13). Catalysed by ornithine--oxo-acid transaminase: PgNI_09838.
L-Glutamate 5-semialdehyde <=> L-Glutamyl 5-phosphate. L-Glutamate 5-semialdehyde + Orthophosphate + NADP+ <=> L-Glutamyl 5-phosphate + NADPH + H+ (R03313, EC 1.2.1.41). Catalysed by glutamate-5-semialdehyde dehydrogenase: PgNI_01548.
N-Acetyl-L-glutamate 5-semialdehyde <=> N-Acetyl-L-glutamate 5-phosphate. N-Acetyl-L-glutamate 5-semialdehyde + Orthophosphate + NADP+ <=> N-Acetyl-L-glutamate 5-phosphate + NADPH + H+ (R03443, EC 1.2.1.38). Catalysed by N-acetyl-gamma-glutamyl-phosphate reductase / acetylglutamate kinase: PgNI_10719.
L-Ornithine <=> Putrescine. L-Ornithine <=> Putrescine + CO2 (R00670, EC 4.1.1.17). Catalysed by ornithine decarboxylase: PgNI_05585.
N-Methylputrescine <=> 1-Methylpyrrolinium. N-Methylputrescine + Oxygen + H+ <=> 1-Methylpyrrolinium + Hydrogen peroxide + Ammonia (R04027, EC 1.4.3.21). Catalysed by primary-amine oxidase: PgNI_00727, PgNI_02189, PgNI_02256, PgNI_05123, PgNI_10728, PgNI_11109.
S-Adenosylmethioninamine + Putrescine <=> Spermidine. S-Adenosylmethioninamine + Putrescine <=> 5'-Methylthioadenosine + Spermidine (R01920, EC 2.5.1.16). Catalysed by spermidine synthase: PgNI_01662.
sn-Glycerol 3-phosphate <=> Glycerone phosphate. sn-Glycerol 3-phosphate + NAD+ <=> Glycerone phosphate + NADH + H+ (R00842, EC 1.1.1.8). Catalysed by glycerol-3-phosphate dehydrogenase (NAD+): PgNI_11555.
sn-Glycerol 3-phosphate <=> Glycerone phosphate. sn-Glycerol 3-phosphate + FAD <=> Glycerone phosphate + FADH2 (R00848, EC 1.1.5.3). Catalysed by glycerol-3-phosphate dehydrogenase: PgNI_09686.
sn-Glycerol 3-phosphate <=> 1-Acyl-sn-glycerol 3-phosphate. sn-Glycerol 3-phosphate + Acyl-CoA <=> 1-Acyl-sn-glycerol 3-phosphate + CoA (R00851, EC 2.3.1.15). Catalysed by glycerol-3-phosphate O-acyltransferase / dihydroxyacetone phosphate acyltransferase: PgNI_04215.
D-Ribulose 5-phosphate <=> D-Xylulose 5-phosphate (R01529, EC 5.1.3.1). Catalysed by ribulose-phosphate 3-epimerase: PgNI_08810.
3,4-Dihydroxy-5-polyprenylbenzoate <=> 3-Methoxy-4-hydroxy-5-polyprenylbenzoate. 3,4-Dihydroxy-5-polyprenylbenzoate + S-Adenosyl-L-methionine <=> 3-Methoxy-4-hydroxy-5-polyprenylbenzoate + S-Adenosyl-L-homocysteine (R08771, EC 2.1.1.114). Catalysed by polyprenyldihydroxybenzoate methyltransferase / 3-demethylubiquinol 3-O-methyltransferase: PgNI_08196.
3-Methoxy-4-hydroxy-5-polyprenylbenzoate <=> 2-Polyprenyl-6-methoxyphenol. 3-Methoxy-4-hydroxy-5-polyprenylbenzoate <=> 2-Polyprenyl-6-methoxyphenol + CO2 (R08772, EC 4.1.1.130). Catalysed by 4-hydroxy-3-methoxy-5-polyprenylbenzoate decarboxylase: PgNI_10660, PgNI_12304.
2-Polyprenyl-6-methoxy-1,4-benzoquinone <=> 2-Polyprenyl-3-methyl-6-methoxy-1,4-benzoquinone. 2-Polyprenyl-6-methoxy-1,4-benzoquinone + S-Adenosyl-L-methionine <=> 2-Polyprenyl-3-methyl-6-methoxy-1,4-benzoquinone + S-Adenosyl-L-homocysteine (R08774). Catalysed by 2-methoxy-6-polyprenyl-1,4-benzoquinol methylase: PgNI_07108.
2-Polyprenyl-3-methyl-6-methoxy-1,4-benzoquinone <=> 2-Polyprenyl-3-methyl-5-hydroxy-6-methoxy-1,4-benzoquinone. 2-Polyprenyl-3-methyl-6-methoxy-1,4-benzoquinone + Reduced acceptor + Oxygen <=> 2-Polyprenyl-3-methyl-5-hydroxy-6-methoxy-1,4-benzoquinone + Acceptor + H2O (R08775, EC 1.14.13.-). Catalysed by 3-demethoxyubiquinol 3-hydroxylase: PgNI_08291.
2-Polyprenyl-3-methyl-5-hydroxy-6-methoxy-1,4-benzoquinone <=> Ubiquinone. 2-Polyprenyl-3-methyl-5-hydroxy-6-methoxy-1,4-benzoquinone + S-Adenosyl-L-methionine <=> Ubiquinone + S-Adenosyl-L-homocysteine (R08781, EC 2.1.1.64). Catalysed by polyprenyldihydroxybenzoate methyltransferase / 3-demethylubiquinol 3-O-methyltransferase: PgNI_08196.
2-Polyprenyl-3-methyl-6-methoxy-1,4-benzoquinone <=> 2-Polyprenyl-3-methyl-5-hydroxy-6-methoxy-1,4-benzoquinone. 2-Polyprenyl-3-methyl-6-methoxy-1,4-benzoquinone + NADH + Oxygen <=> 2-Polyprenyl-3-methyl-5-hydroxy-6-methoxy-1,4-benzoquinone + NAD+ + H2O (R13408, EC 1.14.13.253). Catalysed by 3-demethoxyubiquinone 3-hydroxylase (NADH): PgNI_08291.
D-Fructose 6-phosphate <=> D-Fructose 1,6-bisphosphate. ATP + D-Fructose 6-phosphate <=> ADP + D-Fructose 1,6-bisphosphate (R00756, EC 2.7.1.11). Catalysed by 6-phosphofructokinase 1: PgNI_10762.
D-Fructose 1,6-bisphosphate <=> Glycerone phosphate + D-Glyceraldehyde 3-phosphate (R01068, EC 4.1.2.13). Catalysed by fructose-bisphosphate aldolase, class II: PgNI_09212, PgNI_10246, PgNI_11796.
D-Glyceraldehyde 3-phosphate <=> Glycerone phosphate (R01015, EC 5.3.1.1). Catalysed by triosephosphate isomerase (TIM): PgNI_04497, PgNI_10249.
D-Glyceraldehyde 3-phosphate <=> 3-Phospho-D-glyceroyl phosphate. D-Glyceraldehyde 3-phosphate + Orthophosphate + NAD+ <=> 3-Phospho-D-glyceroyl phosphate + NADH + H+ (R01061, EC 1.2.1.12). Catalysed by glyceraldehyde 3-phosphate dehydrogenase (phosphorylating): PgNI_08158.
D-Glyceraldehyde 3-phosphate + D-Fructose 6-phosphate <=> D-Erythrose 4-phosphate + D-Xylulose 5-phosphate. D-Fructose 6-phosphate + D-Glyceraldehyde 3-phosphate <=> D-Erythrose 4-phosphate + D-Xylulose 5-phosphate (R01067, EC 2.2.1.1). Catalysed by transketolase: PgNI_05620.
D-Glyceraldehyde 3-phosphate + Sedoheptulose 7-phosphate <=> D-Xylulose 5-phosphate + D-Ribose 5-phosphate. Sedoheptulose 7-phosphate + D-Glyceraldehyde 3-phosphate <=> D-Ribose 5-phosphate + D-Xylulose 5-phosphate (R01641, EC 2.2.1.1). Catalysed by transketolase: PgNI_05620.
D-Ribose 5-phosphate <=> 5-Phospho-alpha-D-ribose 1-diphosphate. ATP + D-Ribose 5-phosphate <=> AMP + 5-Phospho-alpha-D-ribose 1-diphosphate (R01049, EC 2.7.6.1). Catalysed by ribose-phosphate pyrophosphokinase: PgNI_03657, PgNI_05739.
D-Ribose 5-phosphate <=> D-Ribulose 5-phosphate (R01056, EC 5.3.1.6). Catalysed by ribose 5-phosphate isomerase A: PgNI_06790; ribose 5-phosphate isomerase B: PgNI_09210.
D-Glyceraldehyde 3-phosphate + Sedoheptulose 7-phosphate <=> D-Erythrose 4-phosphate + D-Fructose 6-phosphate. Sedoheptulose 7-phosphate + D-Glyceraldehyde 3-phosphate <=> D-Erythrose 4-phosphate + D-Fructose 6-phosphate (R08575, EC 2.2.1.2). Catalysed by transaldolase: PgNI_10801, PgNI_12189.
D-Fructose 6-phosphate <=> D-Fructose 1,6-bisphosphate. D-Fructose 1,6-bisphosphate + H2O <=> D-Fructose 6-phosphate + Orthophosphate (R00762, EC 3.1.3.11). Catalysed by fructose-1,6-bisphosphatase I: PgNI_04506.
L-2-Aminoadipate <=> 2-Oxoadipate. L-2-Aminoadipate + 2-Oxoglutarate <=> 2-Oxoadipate + L-Glutamate (R01939, EC 2.6.1.39). Catalysed by aromatic amino acid aminotransferase I / 2-aminoadipate transaminase: PgNI_06329.
2-Oxoadipate <=> Glutaryl-CoA. 2-Oxoadipate + CoA + NAD+ <=> Glutaryl-CoA + CO2 + NADH + H+ (R01933, EC 1.2.1.-). Catalysed by dihydrolipoyl dehydrogenase: PgNI_00447; 2-oxoglutarate dehydrogenase E2 component (dihydrolipoamide succinyltransferase): PgNI_09690.
Glutaryl-CoA <=> Crotonoyl-CoA. Glutaryl-CoA + Electron-transferring flavoprotein <=> Crotonoyl-CoA + Reduced electron-transferring flavoprotein + CO2 (R02488, EC 1.3.8.6). Catalysed by glutaryl-CoA dehydrogenase: PgNI_00995.
L-2-Aminoadipate <=> L-2-Aminoadipate adenylate. L-2-Aminoadipate + ATP <=> L-2-Aminoadipate adenylate + Diphosphate (R03098, EC 1.2.1.95). Catalysed by L-2-aminoadipate reductase: PgNI_10816.
L-2-Aminoadipate adenylate <=> alpha-Aminoadipoyl-S-acyl enzyme. L-2-Aminoadipate adenylate + Holo-Lys2 <=> alpha-Aminoadipoyl-S-acyl enzyme + AMP (R04863, EC 1.2.1.95). Catalysed by L-2-aminoadipate reductase: PgNI_10816.
alpha-Aminoadipoyl-S-acyl enzyme <=> L-2-Aminoadipate 6-semialdehyde. alpha-Aminoadipoyl-S-acyl enzyme + NADPH + H+ <=> L-2-Aminoadipate 6-semialdehyde + Holo-Lys2 + NADP+ (R04390, EC 1.2.1.95). Catalysed by L-2-aminoadipate reductase: PgNI_10816.
N6-(L-1,3-Dicarboxypropyl)-L-lysine <=> L-Lysine. N6-(L-1,3-Dicarboxypropyl)-L-lysine + NAD+ + H2O <=> L-Lysine + 2-Oxoglutarate + NADH + H+ (R00715, EC 1.5.1.7). Catalysed by saccharopine dehydrogenase (NAD+, L-lysine forming): PgNI_04166.
L-2-Aminoadipate 6-semialdehyde <=> N6-(L-1,3-Dicarboxypropyl)-L-lysine. N6-(L-1,3-Dicarboxypropyl)-L-lysine + NADP+ + H2O <=> L-Glutamate + L-2-Aminoadipate 6-semialdehyde + NADPH + H+ (R02315, EC 1.5.1.10). Catalysed by saccharopine dehydrogenase (NADP+, L-glutamate forming): PgNI_00200.
Cephalosporin C <=> (7R)-7-(5-Carboxy-5-oxopentanoyl)aminocephalosporinate. Cephalosporin C + H2O + Oxygen <=> (7R)-7-(5-Carboxy-5-oxopentanoyl)aminocephalosporinate + Ammonia + Hydrogen peroxide (R07400, EC 1.4.3.3). Catalysed by D-amino-acid oxidase: PgNI_03563.
S-Adenosyl-L-methionine <=> S-Adenosylmethioninamine. S-Adenosyl-L-methionine + H+ <=> S-Adenosylmethioninamine + CO2 (R00178, EC 4.1.1.50). Catalysed by S-adenosylmethionine decarboxylase: PgNI_02657.
L-Arginine <=> Urea + L-Ornithine. L-Arginine + H2O <=> L-Ornithine + Urea (R00551, EC 3.5.3.1). Catalysed by arginase: PgNI_09093.
Urea <=> Urea-1-carboxylate. ATP + Urea + HCO3- <=> ADP + Orthophosphate + Urea-1-carboxylate (R00774, EC 6.3.4.6). Catalysed by urea carboxylase / allophanate hydrolase: PgNI_04931.
Urea-1-carboxylate <=> CO2. Urea-1-carboxylate + H2O <=> 2 CO2 + 2 Ammonia (R00005, EC 3.5.1.54). Catalysed by urea carboxylase / allophanate hydrolase: PgNI_04931.
Prephenate <=> 3-(4-Hydroxyphenyl)pyruvate. Prephenate + NADP+ <=> 3-(4-Hydroxyphenyl)pyruvate + CO2 + NADPH + H+ (R01730, EC 1.3.1.13). Catalysed by prephenate dehydrogenase (NADP+): PgNI_09441.
Isocitrate <=> 2-Oxoglutarate. Isocitrate + NAD+ <=> 2-Oxoglutarate + CO2 + NADH + H+ (R00709, EC 1.1.1.41). Catalysed by isocitrate dehydrogenase (NAD+): PgNI_03781, PgNI_05238.
Isocitrate <=> Oxalosuccinate. Isocitrate + NADP+ <=> Oxalosuccinate + NADPH + H+ (R01899, EC 1.1.1.42). Catalysed by isocitrate dehydrogenase: PgNI_07696.
Oxalosuccinate <=> 2-Oxoglutarate. Oxalosuccinate <=> 2-Oxoglutarate + CO2 (R00268, EC 1.1.1.42). Catalysed by isocitrate dehydrogenase: PgNI_07696.
(S)-Malate <=> Fumarate. (S)-Malate <=> Fumarate + H2O (R01082, EC 4.2.1.2). Catalysed by fumarate hydratase, class II: PgNI_10592.
D-Glucose 1-phosphate <=> alpha-D-Glucose 6-phosphate (R00959, EC 5.4.2.2). Catalysed by phosphoglucomutase: PgNI_03025.
alpha-D-Glucose 6-phosphate <=> beta-D-Glucose 6-phosphate (R02739, EC 5.1.3.15, 5.3.1.9). Catalysed by glucose-6-phosphate 1-epimerase: PgNI_00239; glucose-6-phosphate isomerase: PgNI_00907.
beta-D-Glucose 6-phosphate <=> D-Glucono-1,5-lactone 6-phosphate. beta-D-Glucose 6-phosphate + NADP+ <=> D-Glucono-1,5-lactone 6-phosphate + NADPH + H+ (R02736, EC 1.1.1.363, 1.1.1.49). Catalysed by glucose-6-phosphate 1-dehydrogenase: PgNI_06335.
D-Glucono-1,5-lactone 6-phosphate <=> 6-Phospho-D-gluconate. D-Glucono-1,5-lactone 6-phosphate + H2O <=> 6-Phospho-D-gluconate (R02035, EC 3.1.1.31). Catalysed by 6-phosphogluconolactonase: PgNI_04638.
6-Phospho-D-gluconate <=> D-Ribulose 5-phosphate. 6-Phospho-D-gluconate + NADP+ <=> D-Ribulose 5-phosphate + CO2 + NADPH + H+ (R01528, EC 1.1.1.44). Catalysed by 6-phosphogluconate dehydrogenase: PgNI_11740.
6-Phospho-D-gluconate <=> D-Ribulose 5-phosphate. 6-Phospho-D-gluconate + NAD+ <=> D-Ribulose 5-phosphate + CO2 + NADH + H+ (R10221, EC 1.1.1.343). Catalysed by 6-phosphogluconate dehydrogenase: PgNI_11740.
beta-D-Glucose 6-phosphate <=> D-Glucono-1,5-lactone 6-phosphate. beta-D-Glucose 6-phosphate + NAD+ <=> D-Glucono-1,5-lactone 6-phosphate + NADH + H+ (R10907, EC 1.1.1.363). Catalysed by glucose-6-phosphate 1-dehydrogenase: PgNI_06335.
alpha-D-Glucose 6-phosphate <=> beta-D-Fructose 6-phosphate (R02740, EC 5.3.1.9). Catalysed by glucose-6-phosphate isomerase: PgNI_00907.
alpha-D-Glucose 6-phosphate <=> D-Fructose 6-phosphate (R13199, EC 5.3.1.9). Catalysed by glucose-6-phosphate isomerase: PgNI_00907.
D-Glucose 1-phosphate <=> D-Glucose 6-phosphate (R08639, EC 5.4.2.2). Catalysed by phosphoglucomutase: PgNI_03025.
D-Glucose 6-phosphate <=> D-Glucose. ATP + D-Glucose <=> ADP + D-Glucose 6-phosphate (R00299, EC 2.7.1.1). Catalysed by hexokinase: PgNI_06258, PgNI_08700, PgNI_10314.
D-Glucono-1,5-lactone <=> D-Gluconic acid. D-Glucono-1,5-lactone + H2O <=> D-Gluconic acid (R01519, EC 3.1.1.17). Catalysed by gluconolactonase: PgNI_01901, PgNI_07291.
D-Gluconic acid <=> 6-Phospho-D-gluconate. ATP + D-Gluconic acid <=> ADP + 6-Phospho-D-gluconate (R01737, EC 2.7.1.12). Catalysed by gluconokinase: PgNI_04891.
D-Glucose 6-phosphate <=> D-Fructose 6-phosphate (R00771, EC 5.3.1.9). Catalysed by glucose-6-phosphate isomerase: PgNI_00907.
D-Glucose 6-phosphate <=> 1D-myo-Inositol 3-phosphate (R07324, EC 5.5.1.4). Catalysed by myo-inositol-1-phosphate synthase: PgNI_01661.
1D-myo-Inositol 3-phosphate <=> myo-Inositol. 1D-myo-Inositol 3-phosphate + H2O <=> myo-Inositol + Orthophosphate (R01187, EC 3.1.3.25). Catalysed by myo-inositol-1(or 4)-monophosphatase: PgNI_01699.
Starch <=> D-Glucose 1-phosphate. Starch + Orthophosphate <=> Amylose + D-Glucose 1-phosphate (R02111, EC 2.4.1.1). Catalysed by glycogen phosphorylase: PgNI_03668; glycogen debranching enzyme: PgNI_11552.
Starch <=> Maltose + Dextrin. Starch <=> Dextrin + Maltose (R02112, EC 3.2.1.1). Catalysed by alpha-amylase: PgNI_00779, PgNI_10186, PgNI_10202, PgNI_10609, PgNI_11076, PgNI_11078.
Maltodextrin <=> Maltose. Maltodextrin + H2O <=> Maltose (R11262, EC 3.2.1.1). Catalysed by alpha-amylase: PgNI_00779, PgNI_10186, PgNI_10202, PgNI_10609, PgNI_11076, PgNI_11078.
alpha,alpha-Trehalose <=> D-Glucose. alpha,alpha-Trehalose + H2O <=> 2 D-Glucose (R00010, EC 3.2.1.28). Catalysed by alpha,alpha-trehalase: PgNI_01512, PgNI_04173; alpha,alpha-trehalase: PgNI_02857.
L-Homoserine <=> O-Succinyl-L-homoserine. Succinyl-CoA + L-Homoserine <=> CoA + O-Succinyl-L-homoserine (R01777, EC 2.3.1.46). Catalysed by homoserine O-acetyltransferase/O-succinyltransferase: PgNI_04042.
O-Succinyl-L-homoserine <=> Succinate + L-Cystathionine. O-Succinyl-L-homoserine + L-Cysteine <=> L-Cystathionine + Succinate (R03260, EC 2.5.1.48). Catalysed by cystathionine gamma-synthase: PgNI_00430, PgNI_06261.
Succinate <=> Succinyl-CoA. GTP + Succinate + CoA <=> GDP + Orthophosphate + Succinyl-CoA (R00432, EC 6.2.1.4). Catalysed by succinyl-CoA synthetase alpha subunit: PgNI_03136, PgNI_06583; succinyl-CoA synthetase beta subunit: PgNI_06060.
Succinate <=> Succinyl-CoA. ITP + Succinate + CoA <=> IDP + Orthophosphate + Succinyl-CoA (R00727, EC 6.2.1.4). Catalysed by succinyl-CoA synthetase alpha subunit: PgNI_03136, PgNI_06583; succinyl-CoA synthetase beta subunit: PgNI_06060.
Succinate <=> Fumarate. Quinone + Succinate <=> Hydroquinone + Fumarate (R02164, EC 1.3.5.1). Catalysed by succinate dehydrogenase (ubiquinone) flavoprotein subunit: PgNI_11734; succinate dehydrogenase (ubiquinone) iron-sulfur subunit: PgNI_11733; succinate dehydrogenase (ubiquinone) cytochrome b560 subunit: PgNI_01448; succinate dehydrogenase (ubiquinone) membrane anchor subunit: PgNI_08651.
L-Threonine <=> Glycine. L-Threonine <=> Glycine + Acetaldehyde (R00751, EC 4.1.2.48). Catalysed by threonine aldolase: PgNI_04871.
L-Threonine <=> 2-Oxobutanoate. L-Threonine <=> 2-Oxobutanoate + Ammonia (R00996, EC 4.3.1.19). Catalysed by threonine dehydratase: PgNI_01542, PgNI_07648; L-serine/L-threonine ammonia-lyase: PgNI_06034.
dTDP-L-rhamnose <=> dTDP-4-oxo-6-deoxy-D-glucose. dTDP-L-rhamnose + NADP+ <=> dTDP-4-oxo-6-deoxy-D-glucose + NADPH + H+ (R08935, EC 1.1.1.-). Catalysed by 3,5-epimerase/4-reductase: PgNI_06190.
Fe-coproporphyrin III <=> Coproporphyrin III. Fe-coproporphyrin III + 2 H+ <=> Coproporphyrin III + Fe2+ (R11329, EC 4.99.1.9). Catalysed by protoporphyrin/coproporphyrin ferrochelatase: PgNI_03988.
Aminofructose 6-phosphate <=> Iminoerythrose 4-phosphate. Aminofructose 6-phosphate + D-Ribose 5-phosphate <=> Iminoerythrose 4-phosphate + Sedoheptulose 7-phosphate (R06590, EC 2.2.1.1). Catalysed by transketolase: PgNI_05620.
Cadaverine <=> 5-Aminopentanal. Cadaverine + H2O + Oxygen <=> 5-Aminopentanal + Ammonia + Hydrogen peroxide (R06740, EC 1.4.3.21). Catalysed by primary-amine oxidase: PgNI_00727, PgNI_02189, PgNI_02256, PgNI_05123, PgNI_10728, PgNI_11109.
AMP <=> ADP. ADP + H2O <=> AMP + Orthophosphate (R00122, EC 3.6.1.5). Catalysed by Golgi apyrase: PgNI_03278.
AMP <=> ADP. ATP + AMP <=> 2 ADP (R00127, EC 2.7.4.3). Catalysed by adenylate kinase: PgNI_08185; adenylate kinase: PgNI_06003.
AMP <=> IMP. AMP + H2O <=> IMP + Ammonia (R00181, EC 3.5.4.6). Catalysed by AMP deaminase: PgNI_07486.
IMP <=> 1-(5'-Phosphoribosyl)-5-formamido-4-imidazolecarboxamide. IMP + H2O <=> 1-(5'-Phosphoribosyl)-5-formamido-4-imidazolecarboxamide (R01127, EC 3.5.4.10). Catalysed by phosphoribosylaminoimidazolecarboxamide formyltransferase / IMP cyclohydrolase: PgNI_04903.
IMP <=> Xanthosine 5'-phosphate. IMP + NAD+ + H2O <=> Xanthosine 5'-phosphate + NADH + H+ (R01130, EC 1.1.1.205). Catalysed by IMP dehydrogenase: PgNI_00293.
AMP <=> ADP. Nucleoside triphosphate + AMP <=> NDP + ADP (R00333, EC 2.7.4.10). Catalysed by nucleoside-triphosphate--adenylate kinase: PgNI_00310.
L-Asparagine <=> L-Aspartate. L-Asparagine + H2O <=> L-Aspartate + Ammonia (R00485, EC 3.5.1.1). Catalysed by L-asparaginase: PgNI_11439.
Sulfate <=> Adenylyl sulfate. ATP + Sulfate <=> Diphosphate + Adenylyl sulfate (R00529, EC 2.7.7.4). Catalysed by sulfate adenylyltransferase: PgNI_10780.
L-Asparagine <=> L-Aspartate. ATP + L-Aspartate + L-Glutamine + H2O <=> AMP + Diphosphate + L-Asparagine + L-Glutamate (R00578, EC 6.3.5.4). Catalysed by asparagine synthase (glutamine-hydrolysing): PgNI_00039, PgNI_02600, PgNI_05134, PgNI_08301.
N-Acetylornithine <=> L-Ornithine. N-Acetylornithine + H2O <=> Acetate + L-Ornithine (R00669, EC 3.5.1.16). Catalysed by acetylornithine deacetylase: PgNI_05208.
Ethanol <=> Acetaldehyde. Ethanol + NADP+ <=> Acetaldehyde + NADPH + H+ (R00746, EC 1.1.1.2). Catalysed by alcohol dehydrogenase (NADP+): PgNI_00905, PgNI_11799, PgNI_11830.
Ethanol <=> Acetaldehyde. Ethanol + NAD+ <=> Acetaldehyde + NADH + H+ (R00754, EC 1.1.1.1). Catalysed by S-(hydroxymethyl)glutathione dehydrogenase / alcohol dehydrogenase: PgNI_01873; alcohol dehydrogenase, propanol-preferring: PgNI_07057, PgNI_11179, PgNI_11544.
L-Leucine <=> 4-Methyl-2-oxopentanoate. L-Leucine + 2-Oxoglutarate <=> 4-Methyl-2-oxopentanoate + L-Glutamate (R01090, EC 2.6.1.42). Catalysed by branched-chain amino acid aminotransferase: PgNI_05198, PgNI_05300, PgNI_05642, PgNI_08319, PgNI_12586.
Butanoyl-CoA <=> Crotonoyl-CoA. Butanoyl-CoA + FAD <=> FADH2 + Crotonoyl-CoA (R01175, EC 1.3.8.7). Catalysed by acyl-CoA dehydrogenase: PgNI_02826; short-chain 2-methylacyl-CoA dehydrogenase: PgNI_07255.
alpha-D-Glucose <=> beta-D-Glucose (R01602, EC 5.1.3.3). Catalysed by aldose 1-epimerase: PgNI_07092, PgNI_07179, PgNI_09800.
beta-D-Glucose <=> beta-D-Glucose 6-phosphate. ATP + beta-D-Glucose <=> ADP + beta-D-Glucose 6-phosphate (R01600, EC 2.7.1.1). Catalysed by hexokinase: PgNI_06258, PgNI_08700, PgNI_10314.
Apo-[acyl-carrier protein] <=> Acyl-carrier protein. CoA + Apo-[acyl-carrier protein] <=> Adenosine 3',5'-bisphosphate + Acyl-carrier protein (R01625, EC 2.7.8.7). Catalysed by holo-[acyl-carrier protein] synthase: PgNI_04052.
alpha-D-Glucose <=> alpha-D-Glucose 6-phosphate. ATP + alpha-D-Glucose <=> ADP + alpha-D-Glucose 6-phosphate (R01786, EC 2.7.1.1). Catalysed by hexokinase: PgNI_06258, PgNI_08700, PgNI_10314.
Homoisocitrate <=> 2-Oxoadipate. Homoisocitrate + NAD+ <=> 2-Oxoadipate + CO2 + NADH + H+ (R01934, EC 1.1.1.87). Catalysed by homoisocitrate dehydrogenase: PgNI_03934.
2-Hexaprenyl-3-methyl-5-hydroxy-6-methoxy-1,4-benzoquinone <=> Ubiquinone-6. 2-Hexaprenyl-3-methyl-5-hydroxy-6-methoxy-1,4-benzoquinone + S-Adenosyl-L-methionine <=> Ubiquinone-6 + S-Adenosyl-L-homocysteine (R02175, EC 2.1.1.64). Catalysed by polyprenyldihydroxybenzoate methyltransferase / 3-demethylubiquinol 3-O-methyltransferase: PgNI_08196.
N-Acetylornithine <=> N-Acetyl-L-glutamate 5-semialdehyde. N-Acetylornithine + 2-Oxoglutarate <=> N-Acetyl-L-glutamate 5-semialdehyde + L-Glutamate (R02283, EC 2.6.1.11). Catalysed by acetylornithine aminotransferase: PgNI_05508.
Bilirubin <=> Biliverdin. 2 Bilirubin + Oxygen <=> 2 Biliverdin + 2 H2O (R02394, EC 1.3.3.5). Catalysed by bilirubin oxidase: PgNI_01937, PgNI_02844, PgNI_03535.
Prunasin <=> Mandelonitrile. Prunasin + H2O <=> Mandelonitrile + D-Glucose (R02558, EC 3.2.1.21). Catalysed by beta-glucosidase: PgNI_04607; beta-glucosidase: PgNI_00225, PgNI_00523, PgNI_02089, PgNI_03455, PgNI_03600, PgNI_04075, PgNI_04120, PgNI_06237, PgNI_07453, PgNI_10207, PgNI_11188, PgNI_11288, PgNI_11470, PgNI_12109.
Long-chain acyl-CoA <=> Long-chain alcohol. Long-chain acyl-CoA + 2 NADPH + 2 H+ <=> Long-chain alcohol + 2 NADP+ + CoA (R10104, EC 1.2.1.84). Catalysed by alcohol-forming fatty acyl-CoA reductase: PgNI_10591.
Prunasin <=> Amygdalin. Prunasin + D-Glucose <=> Amygdalin + H2O (R02985, EC 3.2.1.21). Catalysed by beta-glucosidase: PgNI_04607; beta-glucosidase: PgNI_00225, PgNI_00523, PgNI_02089, PgNI_03455, PgNI_03600, PgNI_04075, PgNI_04120, PgNI_06237, PgNI_07453, PgNI_10207, PgNI_11188, PgNI_11288, PgNI_11470, PgNI_12109.
(S)-3-Hydroxybutanoyl-CoA <=> Crotonoyl-CoA. (S)-3-Hydroxybutanoyl-CoA <=> Crotonoyl-CoA + H2O (R03026, EC 4.2.1.17). Catalysed by enoyl-CoA hydratase: PgNI_04158, PgNI_09976, PgNI_11804.
(S)-2-Methylbutanoyl-CoA <=> 2-Methylbut-2-enoyl-CoA. (S)-2-Methylbutanoyl-CoA + Acceptor <=> 2-Methylbut-2-enoyl-CoA + Reduced acceptor (R03172, EC 1.3.8.5, 1.3.8.7). Catalysed by acyl-CoA dehydrogenase: PgNI_02826; short-chain 2-methylacyl-CoA dehydrogenase: PgNI_07255.
Links (S)-2-Methylbutanoyl-CoA and CoA. (S)-2-Methylbutanoyl-CoA + Enzyme N6-(dihydrolipoyl)lysine <=> CoA + [Dihydrolipoyllysine-residue (2-methylpropanoyl)transferase] S-(2-methylbutanoyl)dihydrolipoyllysine (R03174, EC 2.3.1.168). Catalysed by 2-oxoisovalerate dehydrogenase E2 component (dihydrolipoyl transacylase): PgNI_04887.
Lathosterol <=> 5alpha-Cholest-8-en-3beta-ol (R03353, EC 5.3.3.5). Catalysed by cholestenol Delta-isomerase: PgNI_04544, PgNI_04821.
5-Phosphoribosylamine <=> 5'-Phosphoribosylglycinamide. ATP + 5-Phosphoribosylamine + Glycine <=> ADP + Orthophosphate + 5'-Phosphoribosylglycinamide (R04144, EC 6.3.4.13). Catalysed by phosphoribosylamine--glycine ligase / phosphoribosylformylglycinamidine cyclo-ligase: PgNI_04640.
5'-Phosphoribosylglycinamide <=> 5'-Phosphoribosyl-N-formylglycinamide. 10-Formyltetrahydrofolate + 5'-Phosphoribosylglycinamide <=> Tetrahydrofolate + 5'-Phosphoribosyl-N-formylglycinamide (R04325, EC 2.1.2.2). Catalysed by phosphoribosylglycinamide formyltransferase: PgNI_03040.
5'-Phosphoribosyl-N-formylglycinamide <=> 2-(Formamido)-N1-(5'-phosphoribosyl)acetamidine. ATP + 5'-Phosphoribosyl-N-formylglycinamide + L-Glutamine + H2O <=> ADP + Orthophosphate + 2-(Formamido)-N1-(5'-phosphoribosyl)acetamidine + L-Glutamate (R04463, EC 6.3.5.3). Catalysed by phosphoribosylformylglycinamidine synthase: PgNI_08709.
2-(Formamido)-N1-(5'-phosphoribosyl)acetamidine <=> Aminoimidazole ribotide. ATP + 2-(Formamido)-N1-(5'-phosphoribosyl)acetamidine <=> ADP + Orthophosphate + Aminoimidazole ribotide (R04208, EC 6.3.3.1). Catalysed by phosphoribosylamine--glycine ligase / phosphoribosylformylglycinamidine cyclo-ligase: PgNI_04640.
1-(5'-Phosphoribosyl)-5-amino-4-(N-succinocarboxamide)-imidazole <=> 1-(5'-Phosphoribosyl)-5-amino-4-imidazolecarboxamide. 1-(5'-Phosphoribosyl)-5-amino-4-(N-succinocarboxamide)-imidazole <=> Fumarate + 1-(5'-Phosphoribosyl)-5-amino-4-imidazolecarboxamide (R04559, EC 4.3.2.2). Catalysed by adenylosuccinate lyase: PgNI_00353.
1-(5'-Phosphoribosyl)-5-amino-4-imidazolecarboxamide <=> 1-(5'-Phosphoribosyl)-5-formamido-4-imidazolecarboxamide. 10-Formyltetrahydrofolate + 1-(5'-Phosphoribosyl)-5-amino-4-imidazolecarboxamide <=> Tetrahydrofolate + 1-(5'-Phosphoribosyl)-5-formamido-4-imidazolecarboxamide (R04560, EC 2.1.2.3). Catalysed by phosphoribosylaminoimidazolecarboxamide formyltransferase / IMP cyclohydrolase: PgNI_04903.
(2S,3S)-3-Hydroxy-2-methylbutanoyl-CoA <=> 2-Methylbut-2-enoyl-CoA. (2S,3S)-3-Hydroxy-2-methylbutanoyl-CoA <=> 2-Methylbut-2-enoyl-CoA + H2O (R04204, EC 4.2.1.17). Catalysed by enoyl-CoA hydratase: PgNI_04158, PgNI_09976, PgNI_11804.
Homoisocitrate <=> (Z)-But-1-ene-1,2,4-tricarboxylate. Homoisocitrate <=> (Z)-But-1-ene-1,2,4-tricarboxylate + H2O (R04371, EC 4.2.1.36). Catalysed by homoaconitate hydratase: PgNI_01490.
Lathosterol <=> 7-Dehydrocholesterol. Lathosterol + 2 Ferrocytochrome b5 + Oxygen + 2 H+ <=> 7-Dehydrocholesterol + 2 Ferricytochrome b5 + 2 H2O (R07215, EC 1.14.19.20). Catalysed by Delta7-sterol 5-desaturase: PgNI_04576.
Diplopterol <=> Squalene. Squalene + H2O <=> Diplopterol (R07323, EC 4.2.1.129). Catalysed by squalene-hopene/tetraprenyl-beta-curcumene cyclase: PgNI_08500, PgNI_09483.
1,7-Dimethylxanthine <=> 1,7-Dimethyluric acid. 1,7-Dimethylxanthine + Oxygen + H2O <=> 1,7-Dimethyluric acid + Hydrogen peroxide (R07977, EC 1.17.3.2). Catalysed by xanthine dehydrogenase/oxidase: PgNI_00811.
Versiconol acetate <=> Versiconol. Versiconol acetate + H2O <=> Versiconol + Acetate (R10398, EC 3.1.1.94). Catalysed by versiconal hemiacetal acetate esterase: PgNI_02164.
Very-long-chain (3R)-3-hydroxyacyl-CoA <=> Very-long-chain 3-oxoacyl-CoA. Very-long-chain (3R)-3-hydroxyacyl-CoA + NADP+ <=> Very-long-chain 3-oxoacyl-CoA + NADPH + H+ (R10826, EC 1.1.1.330). Catalysed by 17beta-estradiol 17-dehydrogenase / very-long-chain 3-oxoacyl-CoA reductase: PgNI_01200.
Very-long-chain (3R)-3-hydroxyacyl-CoA <=> Very-long-chain trans-2,3-dehydroacyl-CoA. Very-long-chain (3R)-3-hydroxyacyl-CoA <=> Very-long-chain trans-2,3-dehydroacyl-CoA + H2O (R10827, EC 4.2.1.134). Catalysed by very-long-chain (3R)-3-hydroxyacyl-CoA dehydratase: PgNI_01338, PgNI_02119.
Very-long-chain trans-2,3-dehydroacyl-CoA <=> Very-long-chain acyl-CoA. Very-long-chain acyl-CoA + NADP+ <=> Very-long-chain trans-2,3-dehydroacyl-CoA + NADPH + H+ (R10828, EC 1.3.1.93). Catalysed by very-long-chain enoyl-CoA reductase: PgNI_09805.
UDP-glucose <=> D-Glucose 1-phosphate. UTP + D-Glucose 1-phosphate <=> Diphosphate + UDP-glucose (R00289, EC 2.7.7.9). Catalysed by UTP--glucose-1-phosphate uridylyltransferase: PgNI_03861.
UDP-glucose <=> Amylose. UDP-glucose + Amylose <=> UDP + Amylose (R00292, EC 2.4.1.11). Catalysed by glycogen synthase: PgNI_07717; glycogenin: PgNI_02360.
D-Fructose <=> D-Fructose 6-phosphate. ATP + D-Fructose <=> ADP + D-Fructose 6-phosphate (R00760, EC 2.7.1.1). Catalysed by hexokinase: PgNI_06258, PgNI_08700, PgNI_10314.
Sucrose <=> D-Fructose. Sucrose + H2O <=> D-Fructose + D-Glucose (R00801, EC 3.2.1.20, 3.2.1.26). Catalysed by alpha-glucosidase: PgNI_06400; beta-fructofuranosidase: PgNI_02167, PgNI_05118, PgNI_05665.
UDP-glucose <=> alpha,alpha'-Trehalose 6-phosphate. UDP-glucose + alpha-D-Glucose 6-phosphate <=> UDP + alpha,alpha'-Trehalose 6-phosphate (R02737, EC 2.4.1.15). Catalysed by trehalose 6-phosphate synthase: PgNI_07085; trehalose 6-phosphate synthase/phosphatase: PgNI_00601.
alpha,alpha'-Trehalose 6-phosphate <=> alpha,alpha-Trehalose. alpha,alpha'-Trehalose 6-phosphate + H2O <=> alpha,alpha-Trehalose + Orthophosphate (R02778, EC 3.1.3.12). Catalysed by trehalose 6-phosphate synthase/phosphatase: PgNI_00601.
(S)-3-Methyl-2-oxopentanoic acid + Enzyme N6-(lipoyl)lysine <=> [Dihydrolipoyllysine-residue (2-methylpropanoyl)transferase] S-(2-methylbutanoyl)dihydrolipoyllysine + CO2 (R04225, EC 1.2.4.4). Catalysed by 2-oxoisovalerate dehydrogenase E1 component subunit alpha: PgNI_07106; 2-oxoisovalerate dehydrogenase E1 component subunit beta: PgNI_00929.
Episterol + 2 Ferrocytochrome b5 + Oxygen + 2 H+ <=> 5,7,24(28)-Ergostatrienol + 2 Ferricytochrome b5 + 2 H2O (R07505). Catalysed by Delta7-sterol 5-desaturase: PgNI_04576.
Enzyme N6-(dihydrolipoyl)lysine + NAD+ <=> Enzyme N6-(lipoyl)lysine + NADH + H+ (R07618, EC 1.8.1.4). Catalysed by dihydrolipoyl dehydrogenase: PgNI_00447.

## Other genes on the map
PgNI_03590: uncharacterized protein [K01568; EC 4.1.1.1]
PgNI_11180: hypothetical protein [K20247; EC 4.4.1.36]
PgNI_07277: uncharacterized protein [K22337]

The pathway described above: Biosynthesis of secondary metabolites - Pyricularia grisea
KEGG pathway pgri01110

## Modules complete in this genome
Valine/isoleucine biosynthesis, pyruvate => valine / 2-oxobutanoate => isoleucine (M00019)
Shikimate pathway, phosphoenolpyruvate + erythrose-4P => chorismate (M00022)
Tryptophan biosynthesis, chorismate => tryptophan (M00023)
Phenylalanine biosynthesis, chorismate => phenylpyruvate => phenylalanine (M00024)
C10-C20 isoprenoid biosynthesis, non-plant eukaryotes (M00367)
Histidine biosynthesis, PRPP => histidine (M00026)
Glyoxylate cycle (M00012)
Ergocalciferol biosynthesis, FPP => ergosterol/ergocalciferol (M00102)
Threonine biosynthesis, aspartate => homoserine => threonine (M00018)
C5 isoprenoid biosynthesis, mevalonate pathway (M00095)
Leucine biosynthesis, 2-oxoisovalerate => 2-oxoisocaproate (M00432)
Heme biosynthesis, animals and fungi, glycine => heme (M00868)
Ergothioneine biosynthesis, fungi, histidine => ergothioneine (M01061)
Ferricrocin biosynthesis, ornithine => ferricrocin (M01070)

## Related pathways
Glycolysis / Gluconeogenesis; Citrate cycle (TCA cycle); Pentose phosphate pathway; Ascorbate and aldarate metabolism; Cutin, suberine and wax biosynthesis; Steroid biosynthesis; Ubiquinone and other terpenoid-quinone biosynthesis; Arginine biosynthesis; Purine metabolism; Caffeine metabolism; Alanine, aspartate and glutamate metabolism; Aflatoxin biosynthesis; Glycine, serine and threonine metabolism; Monobactam biosynthesis; Cysteine and methionine metabolism; Valine, leucine and isoleucine degradation; Valine, leucine and isoleucine biosynthesis; Lysine biosynthesis; Carbapenem biosynthesis; Histidine metabolism; Tryptophan metabolism; Phenylalanine, tyrosine and tryptophan biosynthesis; Phosphonate and phosphinate metabolism; Cyanoamino acid metabolism; Starch and sucrose metabolism; Glycerophospholipid metabolism; alpha-Linolenic acid metabolism; Glyoxylate and dicarboxylate metabolism; Butanoate metabolism; Riboflavin metabolism; Pantothenate and CoA biosynthesis; Porphyrin metabolism; Terpenoid backbone biosynthesis; Diterpenoid biosynthesis; Carotenoid biosynthesis; Sesquiterpenoid and triterpenoid biosynthesis; Biosynthesis of various plant secondary metabolites
